One subsystem of Lactobacillus concavus DSM 17758 (Tjmoutinho/Lactobacillus), a genome-scale metabolic model of Lapidilactobacillus concavus DSM 17758: 14 reactions and 17 genes.
The model file names no subsystems; reactions are grouped by the subsystem or pathway that their identifiers have in BiGG, VMH, KEGG or MetaCyc, so a group may be only a fragment of its pathway.

1. ATP:D-ribose 5-phosphotransferase, EC 2.7.1.15
   ATP + D-Ribose <=> ADP + H+ + ribose-5-phosphate  (cytosol)
   Genes: 1423735_._3_._peg_._544

2. ATP:D-ribose-5-phosphate diphosphotransferase, EC 2.7.6.1
   ATP + ribose-5-phosphate <=> AMP + H+ + PRPP  (cytosol)
   Genes: 1423735_._3_._peg_._1489 or 1423735_._3_._peg_._398

3. D-Ribose 1,5-phosphomutase, EC 5.4.2.2, 5.4.2.7
   Ribose 1-phosphate <=> ribose-5-phosphate  (cytosol)
   Genes: 1423735_._3_._peg_._455 or (1423735_._3_._peg_._1481 or 1423735_._3_._peg_._293)

4. ATP:2-dehydro-3-deoxy-D-gluconate 6-phosphotransferase, EC 2.7.1.178, 2.7.1.45
   ATP + 2-keto-3-deoxygluconate <=> ADP + H+ + 2-Keto-3-deoxy-6-phosphogluconate  (cytosol)
   Genes: 1423735_._3_._peg_._743

5. 2-dehydro-3-deoxy-D-gluconate-6-phosphate D-glyceraldehyde-3-phosphate-lyase, EC 4.1.2.-, 4.1.2.14
   2-Keto-3-deoxy-6-phosphogluconate <=> Pyruvate + Glyceraldehyde3-phosphate  (cytosol)
   Genes: 1423735_._3_._peg_._505 and 1423735_._3_._peg_._505

6. 2-deoxy-D-ribose-5-phosphate acetaldehyde-lyase (D-glyceraldehyde-3-phosphate-forming), EC 4.1.2.4
   deoxyribose-5-phosphate <=> Acetaldehyde + Glyceraldehyde3-phosphate  (cytosol)
   Genes: 1423735_._3_._peg_._456

7. 2-Deoxy-D-ribose 1-phosphate 1,5-phosphomutase, EC 5.4.2.7
   deoxyribose-1-phosphate <=> deoxyribose-5-phosphate  (cytosol)
   Genes: 1423735_._3_._peg_._455

8. Deoxyribokinase, EC 2.7.1.15
   ADP + H+ + deoxyribose-5-phosphate <=> ATP + Thyminose  (cytosol)
   Genes: 1423735_._3_._peg_._544

9. ATP:D-Gluconate 6-phosphotransferase, EC 2.7.1.12
   ATP + GLCN <=> ADP + H+ + 6-Phospho-D-gluconate  (cytosol)
   Genes: 1423735_._3_._peg_._233 or 1423735_._3_._peg_._233

10. 6-Phospho-D-gluconate:NADP+ 2-oxidoreductase (decarboxylating), EC 1.1.1.351, 1.1.1.44
   NADP + 6-Phospho-D-gluconate => NADPH + CO2 + D-Ribulose5-phosphate  (cytosol)
   Genes: 1423735_._3_._peg_._1113

11. D-Ribulose-5-phosphate 3-epimerase, EC 5.1.3.1
   D-Ribulose5-phosphate <=> D-Xylulose5-phosphate  (cytosol)
   Genes: 1423735_._3_._peg_._1589 or 1423735_._3_._peg_._1716

12. D-Xylulose 5-phosphate D-glyceraldehyde-3-phosphate-lyase (adding phosphate; acetyl-phosphate-forming), EC 4.1.2.22, 4.1.2.9
   Phosphate + D-Xylulose5-phosphate => H2O + Glyceraldehyde3-phosphate + Acetylphosphate  (cytosol)
   Genes: 1423735_._3_._peg_._1591 or 1423735_._3_._peg_._1717

13. beta-D-Glucose-6-phosphate:NADP+ 1-oxoreductase, EC 1.1.1.49
   NADP + beta-D-Glucose 6-phosphate <=> NADPH + H+ + 6-phospho-D-glucono-1-5-lactone  (cytosol)
   Genes: 1423735_._3_._peg_._1148

14. 6-Phospho-D-glucono-1,5-lactone lactonohydrolase, EC 3.1.1.31
   H2O + 6-phospho-D-glucono-1-5-lactone => H+ + 6-Phospho-D-gluconate  (cytosol)
   Genes: 1423735_._3_._peg_._1877

Subsystem: Pentose phosphate pathway